Citrate cycle (TCA cycle) in Corynebacterium glutamicum ATCC 13032
Subsystem of Corynebacterium glutamicum ATCC 13032 (ModelSEED/ProjectNotebooks), a genome-scale metabolic model of Corynebacterium glutamicum ATCC 13032. It holds 12 reactions and 9 genes.
The model file names no subsystems; reactions are grouped by the subsystem or pathway that their identifiers have in BiGG, VMH, KEGG or MetaCyc, so a group may be only a fragment of its pathway.

reaction | equation | compartment | EC | gene rule | PMID
(S)-Malate hydro-lyase | L-Malate <-> Fumarate + H2O | cytosol | 4.2.1.2 | peg_968 | -
isocitrate hydro-lyase | Isocitrate <-> cis-Aconitate + H2O | cytosol | 4.2.1.3 | peg_1939 | -
citrate hydro-lyase | Citrate <-> cis-Aconitate + H2O | cytosol | 4.2.1.3, 4.2.1.4 | peg_1939 | -
Isocitrate:NADP+ oxidoreductase (decarboxylating) | NADP + Isocitrate <-> NADPH + Oxalosuccinate + H+ | cytosol | 1.1.1.42 | peg_783 | -
Oxalosuccinate:NADP+ oxidoreductase (decarboxylating) | Oxalosuccinate + H+ -> CO2 + 2-Oxoglutarate | cytosol | 1.1.1.42, 4.1.1.- | peg_783 | -
2-Oxoglutarate:Thiamin diphosphate 2-oxidoreductase(decarboxylating | TPP + 2-Oxoglutarate + H+ -> CO2 + 3-Carboxy-1-hydroxypropyl-ThPP | cytosol | 1.2.4.2 | peg_1085 | -
3-Carboxy-1-hydroxypropyl-ThPP:lipoamde | Lipoamide + 3-Carboxy-1-hydroxypropyl-ThPP <-> TPP + S-Succinyldihydrolipoamide | cytosol | 1.2.4.2 | peg_1085 | -
succinyl-CoA:enzyme N6-(dihydrolipoyl)lysine S-succinyltransferase | Succinyl-CoA + Dihydrolipoamide <-> S-Succinyldihydrolipoamide + CoA | cytosol | 2.3.1.61 | peg_1085 | -
Succinate:CoA ligase (ADP-forming) | Succinate + ATP + CoA <-> Succinyl-CoA + Phosphate + ADP | cytosol | 6.2.1.5 | peg_1407 and peg_1406 | -
Pyruvate:carbon-dioxide ligase (ADP-forming) | Pyruvate + ATP + H2CO3 <-> Oxaloacetate + Phosphate + H+ + ADP | cytosol | 6.4.1.1 | peg_302 | -
Citrate oxaloacetate-lyase ((pro-3S)-CH2COO- -> acetyl-CoA) | Oxaloacetate + Acetyl-CoA + H2O -> Citrate + H+ + CoA | cytosol | 2.3.3.1, 2.3.3.16, 2.3.3.3 | peg_770 | -
(S)-malate:NAD+ oxidoreductase | NAD + L-Malate <-> Oxaloacetate + NADH + H+ | cytosol | 1.1.1.299, 1.1.1.37 | peg_2406 | -

Genes: peg_1939, peg_968, peg_1085, peg_783, peg_1407, peg_1406, peg_302, peg_770, peg_2406